One subsystem of Path2Models BMID000000142619, a genome-scale metabolic model of Mycobacterium smegmatis JS623: 21 reactions and 12 genes.
The model assigns no subsystems; reactions are grouped by the KEGG pathway of their KEGG reaction, so a group may be only a fragment of its pathway. Arrows are two-way because the pipeline did not curate directions.

- H(+) + NADH(2-) + folate <=> dihydrofolate(2-) + NAD(+) in the intracellular. dihydrofolate:NAD+ oxidoreductase (EC 1.5.1.3), encoded by Mycsm_02511. KEGG R02235.
- H(+) + NADH(2-) + dihydrofolate(2-) <=> (6S)-5,6,7,8-tetrahydrofolate + NAD(+) in the intracellular. 5,6,7,8-tetrahydrofolate:NAD+ oxidoreductase (EC 1.5.1.3), encoded by Mycsm_02511. KEGG R00936.
- 2 H(+) + 2 NADH(2-) + folate <=> (6S)-5,6,7,8-tetrahydrofolate + 2 NAD(+) in the intracellular. 5,6,7,8-tetrahydrofolate:NAD+ oxidoreductase (EC 1.5.1.3), encoded by Mycsm_02511. KEGG R00937.
- H(+) + dihydrofolate(2-) + NADPH <=> NADP(+) + (6S)-5,6,7,8-tetrahydrofolate in the intracellular. 5,6,7,8-tetrahydrofolate:NADP+ oxidoreductase (EC 1.5.1.3), encoded by Mycsm_02511. KEGG R00939.
- H(+) + NADPH + folate <=> dihydrofolate(2-) + NADP(+) in the intracellular. dihydrofolate:NADP+ oxidoreductase (EC 1.5.1.3), encoded by Mycsm_02511. KEGG R02236.
- H(+) + dihydrofolate(2-) + ADP + phosphate <=> ATP + L-glutamate + 7,8-dihydropteroate in the intracellular. 7,8-dihydropteroate:L-glutamate ligase (ADP-forming) (EC 6.3.2.12, 6.3.2.17), encoded by Mycsm_04211. KEGG R02237.
- 2-Amino-4-hydroxy-6-hydroxymethyl-7,8-dihydropteridine diphosphate + 4-aminobenzoate <=> diphosphate(3-) + 7,8-dihydropteroate in the intracellular. 2-amino-4-hydroxy-6-hydroxymethyl-7,8-dihydropteridine-diphosphate:4-aminobenzoate 2-amino-4-hydroxydihydropteridine-6-methenyltransferase (EC 2.5.1.15), encoded by Mycsm_04882 or Mycsm_05923. KEGG R03067.
- H2O + 7,8-dihydropteroate <=> 4-aminobenzoate + 2-amino-6-(hydroxymethyl)-7,8-dihydropteridin-4-ol in the intracellular. 2-amino-4-hydroxy-6-hydroxymethyl-7,8-dihydropteridine:4-aminobenzoate 2-amino-4-hydroxydihydropteridine-6-methenyltransferase (EC 2.5.1.15), encoded by Mycsm_04882 or Mycsm_05923. KEGG R03066.
- H(+) + 2-Amino-4-hydroxy-6-hydroxymethyl-7,8-dihydropteridine diphosphate + AMP <=> ATP + 2-amino-6-(hydroxymethyl)-7,8-dihydropteridin-4-ol in the intracellular. ATP:2-amino-4-hydroxy-6-hydroxymethyl-7,8-dihydropteridine 6'-pyrophosphotransferase (EC 2.7.6.3), encoded by Mycsm_05921. KEGG R03503.
- 7,8-dihydroneopterin <=> glycolaldehyde + 2-amino-6-(hydroxymethyl)-7,8-dihydropteridin-4-ol in the intracellular. 2-amino-4-hydroxy-6-(D-erythro-1,2,3-trihydroxypropyl)-7,8-dihydropteridine glycolaldehyde-lyase (EC 4.1.2.25), encoded by Mycsm_05922. KEGG R03504.
- H(+) + pyruvate + 4-aminobenzoate <=> 4-amino-4-deoxychorismate(1-) in the intracellular. 4-amino-4-deoxychorismate pyruvate-lyase (EC 4.1.3.38), encoded by Mycsm_05623. KEGG R05553.
- chorismate(2-) + L-glutamine zwitterion <=> 4-amino-4-deoxychorismate(1-) + L-glutamate in the intracellular. chorismate:L-glutamine aminotransferase (EC 2.6.1.85), encoded by Mycsm_05205. KEGG R01716.
- Tetrahydrofolyl-[Glu](n) + ATP + L-glutamate <=> Tetrahydrofolyl-[Glu](n) + ADP + phosphate in the intracellular. Tetrahydrofolyl-[Glu](n):L-glutamate gamma-ligase (ADP-forming) (EC 6.3.2.17), encoded by Mycsm_04211. KEGG R04241.
- ATP + (6S)-5,6,7,8-tetrahydrofolate + L-glutamate <=> a tetrahydrofolate-glutamate + ADP + phosphate in the intracellular. Tetrahydrofolate:L-glutamate gamma-ligase (ADP-forming) (EC 6.3.2.17), encoded by Mycsm_04211. KEGG R00942.
- H2O + GTP <=> diphosphate(3-) + cyclic pyranopterin monophosphate hydrate in the intracellular. GTP 8,9-lyase (cyclic pyranopterin monophosphate-forming) (EC 4.1.99.18), encoded by Mycsm_05467 or Mycsm_05472. KEGG R09394.
- cyclic pyranopterin monophosphate hydrate + 2 a sulfur acceptor <=> Molybdopterin in the intracellular. R09395, encoded by Mycsm_05470. KEGG R09395.
- 2 H(+) + 2 NADPH + folate <=> 2 NADP(+) + (6S)-5,6,7,8-tetrahydrofolate in the intracellular. 5,6,7,8-tetrahydrofolate:NADP+ oxidoreductase (EC 1.5.1.3), encoded by Mycsm_02511. KEGG R00940.
- H(+) + H2O + 7,8-dihydroneopterin 3'-triphosphate(4-) <=> 2,5-Diamino-6-(5'-triphosphoryl-3',4'-trihydroxy-2'-oxopentyl)- amino-4-oxopyrimidine in the intracellular. 2-Amino-4-hydroxy-6-(erythro-1,2,3-trihydroxypropyl) dihydropteridine triphosphate hydrolase (EC 3.5.4.16), encoded by Mycsm_05924. KEGG R04639.
- H(+) + triaminopyrimidine triphosphate <=> 2,5-Diamino-6-(5'-triphosphoryl-3',4'-trihydroxy-2'-oxopentyl)- amino-4-oxopyrimidine in the intracellular. 2,5-Diaminopyrimidine nucleoside triphosphate mutase (EC 3.5.4.16), encoded by Mycsm_05924. KEGG R05048.
- H(+) + H2O + GTP <=> Formamidopyrimidine nucleoside triphosphate in the intracellular. GTP 8,9-hydrolase (EC 3.5.4.16), encoded by Mycsm_05924. KEGG R00428.
- H2O + Formamidopyrimidine nucleoside triphosphate <=> 2 H(+) + formate + triaminopyrimidine triphosphate in the intracellular. formamidopyrimidine nucleoside triphosphate amidohydrolase (EC 3.5.4.16), encoded by Mycsm_05924. KEGG R05046.

Subsystem: Folate biosynthesis